Achromobacter xylosoxidans GCA_036527295.1 (cristalzucsd/Achromobacter_xylosoxidans): Glycolysis / Gluconeogenesis
Organism: Achromobacter xylosoxidans
19 reactions and 24 genes.
The model file names no subsystems; reactions are grouped by the subsystem or pathway that their identifiers have in BiGG, VMH, KEGG or MetaCyc, so a group may be only a fragment of its pathway.

1. Fructose-bisphosphatase, EC 3.1.3.11
   D-Fructose 1,6-bisphosphate + H2O → Phosphate + D-Fructose 6-phosphate  (cytoplasm)
   Genes: G_MEE9938782__46__1 [MEE9938782.1]

2. Glucose-6-phosphate isomerase, EC 5.3.1.9
   D-Glucose 6-phosphate ⇌ D-Fructose 6-phosphate  (cytoplasm)
   Genes: G_MEE9941122__46__1 [MEE9941122.1] or G_MEE9942081__46__1 [MEE9942081.1]

3. Fructose 6-phosphate aldolase, EC 4.1.2
   D-Fructose 6-phosphate ⇌ Glyceraldehyde 3-phosphate + Dihydroxyacetone  (cytoplasm)
   Genes: G_MEE9940506__46__1 [MEE9940506.1]

4. Fructose-bisphosphate aldolase, EC 4.1.2.13
   D-Fructose 1,6-bisphosphate ⇌ Dihydroxyacetone phosphate + Glyceraldehyde 3-phosphate  (cytoplasm)
   Genes: G_MEE9941588__46__1 [MEE9941588.1]

5. Triose-phosphate isomerase, EC 5.3.1.1
   Dihydroxyacetone phosphate ⇌ Glyceraldehyde 3-phosphate  (cytoplasm)
   Genes: G_MEE9938307__46__1 [MEE9938307.1]

6. Glyceraldehyde-3-phosphate dehydrogenase, EC 1.2.1.12, 1.2.1.59
   NAD+ + Glyceraldehyde 3-phosphate + Phosphate ⇌ 3-Phospho-D-glyceroyl phosphate + H+ + NADH  (cytoplasm)
   Genes: G_MEE9941636__46__1 [MEE9941636.1]

7. Phosphoglycerate kinase, EC 2.7.2.3
   3-Phospho-D-glycerate + ATP ⇌ 3-Phospho-D-glyceroyl phosphate + ADP  (cytoplasm)
   Genes: G_MEE9941635__46__1 [MEE9941635.1]

8. Glucose-1-phosphate adenylyltransferase, EC 2.7.7.27
   H+ + ATP + D-Glucose 1-phosphate → ADPglucose + Diphosphate  (cytoplasm)

9. Glycogen synthase (ADPGlc), EC 2.4.1.21
   ADPglucose → H+ + ADP + Glycogen  (cytoplasm)
   Genes: G_MEE9941005__46__1 [MEE9941005.1]

10. 1,4-alpha-glucan branching enzyme (glycogen -> bglycogen), EC 2.4.1.18
   Glycogen → Branching glycogen  (cytoplasm)
   Genes: G_MEE9941008__46__1 [MEE9941008.1]

11. Glycogen debranching enzyme (bglycogen -> glycogen), EC 2.4.1.18
   Branching glycogen → Glycogen  (cytoplasm)
   Genes: G_MEE9941008__46__1 [MEE9941008.1]

12. Glucose-1-phosphatase, EC 3.1.3.10
   D-Glucose 1-phosphate + H2O → Phosphate + D-Glucose  (cytoplasm)

13. Enolase, EC 4.2.1.11
   D-Glycerate 2-phosphate ⇌ Phosphoenolpyruvate + H2O  (cytoplasm)
   Genes: G_MEE9938520__46__1 [MEE9938520.1] or G_MEE9940293__46__1 [MEE9940293.1]

14. Pyruvate kinase, EC 2.7.1.40
   Phosphoenolpyruvate + H+ + ADP → ATP + Pyruvate  (cytoplasm)
   Genes: G_MEE9938031__46__1 [MEE9938031.1]

15. Phosphoenolpyruvate synthase, EC 2.7.9.2
   ATP + H2O + Pyruvate → Phosphoenolpyruvate + 2 H+ + Phosphate + AMP  (cytoplasm)
   Genes: G_MEE9939492__46__1 [MEE9939492.1] or G_MEE9939067__46__1 [MEE9939067.1] or G_MEE9939344__46__1 [MEE9939344.1]

16. Pyruvate dehydrogenase, EC 1.8.1.4, 1.2.1.51, 1.2.4.1, 2.3.1.12
   NAD+ + Pyruvate + CoA → Acetyl-CoA + NADH + CO2  (cytoplasm)
   Genes: (G_MEE9938547__46__1 [MEE9938547.1] or G_MEE9939168__46__1 [MEE9939168.1] or G_MEE9939168__46__1 [MEE9939168.1] or G_MEE9939389__46__1 [MEE9939389.1] or G_MEE9939389__46__1 [MEE9939389.1]) and G_MEE9939390__46__1 [MEE9939390.1] and G_MEE9939391__46__1 [MEE9939391.1] and G_MEE9942310__46__1 [MEE9942310.1]

17. Glucose-1-phosphatase, EC 3.1.3.10
   H2O + D-Glucose 1-phosphate → D-Glucose + Phosphate  (periplasm)

18. Phosphoglycerate mutase, EC 5.4.2.1, 5.4.2.11, 5.4.2.12
   D-Glycerate 2-phosphate ⇌ 3-Phospho-D-glycerate  (cytoplasm)
   Genes: G_MEE9942412__46__1 [MEE9942412.1]

19. Glucose-6-phosphate phosphatase, EC 3.1.3.9, 3.1.3.58
   H2O + D-Glucose 6-phosphate → Phosphate + D-Glucose  (cytoplasm)
   Genes: G_MEE9940213__46__1 [MEE9940213.1]

Genes: G_MEE9938782__46__1, G_MEE9938031__46__1, G_MEE9938520__46__1, G_MEE9940293__46__1, G_MEE9941588__46__1, G_MEE9939492__46__1, G_MEE9939067__46__1, G_MEE9939344__46__1, G_MEE9941122__46__1, G_MEE9942081__46__1, G_MEE9941635__46__1, G_MEE9941636__46__1, G_MEE9942412__46__1, G_MEE9938307__46__1, G_MEE9940213__46__1, G_MEE9938547__46__1, G_MEE9939168__46__1, G_MEE9939389__46__1, G_MEE9939390__46__1, G_MEE9939391__46__1, G_MEE9942310__46__1, G_MEE9941008__46__1, G_MEE9940506__46__1, G_MEE9941005__46__1